iML1515_NMN_calvin_anaerobic (SystemsBioinformatics/CatProductsAnalysis): Lipopolysaccharide Biosynthesis / Recycling
Organism: Escherichia coli str. K-12 substr. MG1655
72 reactions and 59 genes.
The model file names no subsystems; reactions are grouped by the subsystem or pathway that their identifiers have in BiGG, VMH, KEGG or MetaCyc, so a group may be only a fragment of its pathway.

- Sedoheptulose 7-phosphate => D-Glycero-D-manno-heptose 7-phosphate in the cytosol. Sedoheptulose 7-phosphate isomerase (EC 5.3.1.28), encoded by gmhA.
- ATP + D-Glycero-D-manno-heptose 7-phosphate => ADP + D-Glycero-D-manno-heptose 1,7-bisphosphate + H+ in the cytosol. D-glycero-D-manno-heptose 7-phosphate kinase, encoded by hldE.
- D-Glycero-D-manno-heptose 1,7-bisphosphate + H2O => D-Glycero-D-manno-heptose 1-phosphate + Phosphate in the cytosol. D-glycero-D-manno-heptose 1,7-bisphosphate phosphatase, encoded by gmhB.
- ATP + D-Glycero-D-manno-heptose 1-phosphate + H+ => ADP-D-glycero-D-manno-heptose + Diphosphate in the cytosol. D-glycero-D-manno-hepose 1-phosphate adenyltransferase (EC 2.7.7.70), encoded by hldE.
- ADP-D-glycero-D-manno-heptose => ADP-L-glycero-D-manno-heptose in the cytosol. ADP-D-glycero-D-manno-heptose epimerase (EC 5.1.3.20), encoded by rfaD.
- ADP-L-glycero-D-manno-heptose + Glucosyl-glucosyl-galactosyl-glucosyl-inner core oligosaccharide lipid A => ADP + Core oligosaccharide lipid A + H+ in the cytosol. Heptosyltransferase IV (LPS core synthesis) (EC 2.4.1.56), encoded by waaU.
- ATP [cytosol] + Core oligosaccharide lipid A [cytosol] + H2O [cytosol] => ADP [cytosol] + Core oligosaccharide lipid A [periplasm] + H+ [cytosol] + Phosphate [cytosol]. Core oligosaccharide lipid A transport via ABC system (periplasm), encoded by msbA.
- Core oligosaccharide lipid A + (O16 antigen)x4 undecaprenyl diphosphate => H+ + (O16 antigen)x4 core oligosaccharide lipid A + Undecaprenyl diphosphate in the periplasm. O16 anitgen (x4) ligase (periplasm), encoded by waaL.
- ATP [cytosol] + H2O [cytosol] + (O16 antigen)x4 core oligosaccharide lipid A [periplasm] => ADP [cytosol] + H+ [cytosol] + (O16 antigen)x4 core oligosaccharide lipid A [extracellular space] + Phosphate [cytosol]. O16 antigen (x4) core oligosaccharide lipid A transport via ABC system (periplasm to extracellular), encoded by lptG and lptF and lptC and lptB and lptA and lptD and lptE.
- Core oligosaccharide lipid A + Undecaprenyl diphosphate => Core oligosaccharide lipid A diphosphate + Undecaprenyl phosphate in the periplasm. Lipid A core kinase (periplasm), encoded by lpxT.
- ATP [cytosol] + Core oligosaccharide lipid A diphosphate [periplasm] + H2O [cytosol] => ADP [cytosol] + Core oligosaccharide lipid A diphosphate [extracellular space] + H+ [cytosol] + Phosphate [cytosol]. Core oligosaccharide lipid A diphosphate transport via ABC system (periplasm to extracellular), encoded by lptG and lptF and lptC and lptB and lptA and lptD and lptE.
- Undecaprenyl phosphate [periplasm] => Undecaprenyl phosphate [cytosol]. Undecaprenyl phosphate transport (cytoplasm to periplasm), no gene assigned.
- Undecaprenyl phosphate + Uridine 5''-diphospho-{beta}-4-deoxy-4-formamido-L-arabinose => Undecaprenyl phosphate-4-amino-4-formyl-L-arabinose + UDP in the cytosol. Undecaprenyl phosphate-L-Ara4FN transferase, encoded by arnC.
- H2O + Undecaprenyl phosphate-4-amino-4-formyl-L-arabinose => Formate + Undecaprenyl phosphate-4-amino-4-deoxy-L-arabinose in the cytosol. Undecaprenyl phosphate-L-Ara4FN formylase, encoded by arnD.
- Undecaprenyl phosphate-4-amino-4-deoxy-L-arabinose [cytosol] => Undecaprenyl phosphate-4-amino-4-deoxy-L-arabinose [periplasm]. Transport (cytoplasm to periplasm), encoded by arnF and arnE.
- Core oligosaccharide lipid A + Undecaprenyl phosphate-4-amino-4-deoxy-L-arabinose => 4-Amino-4-deoxy-L-arabinose modified core oligosaccharide lipid A + Undecaprenyl phosphate in the periplasm. 4-amino-4-deoxy-L-arabinotransferase (LPS lipid A modification, periplasmic face of membrane)), encoded by arnT.
- 4-Amino-4-deoxy-L-arabinose modified core oligosaccharide lipid A [periplasm] + ATP [cytosol] + H2O [cytosol] => 4-Amino-4-deoxy-L-arabinose modified core oligosaccharide lipid A [extracellular space] + ADP [cytosol] + H+ [cytosol] + Phosphate [cytosol]. Arabinose modified core oligosaccharide lipid A transport via ABC system (periplasm to extracellular), encoded by lptG and lptF and lptC and lptB and lptA and lptD and lptE.
- Core oligosaccharide lipid A + (enterobacterial common antigen)x4 undecaprenyl-diphosphate => (enterobacterial common antigen)x4 core oligosaccharide lipid A + H+ + Undecaprenyl diphosphate in the periplasm. Enterobacterial common antigen (x4) O-antigen ligase (periplasm), encoded by waaL.
- ATP [cytosol] + (enterobacterial common antigen)x4 core oligosaccharide lipid A [periplasm] + H2O [cytosol] => ADP [cytosol] + (enterobacterial common antigen)x4 core oligosaccharide lipid A [extracellular space] + H+ [cytosol] + Phosphate [cytosol]. Enterobacterial common antigen (x4) core oligosaccharide lipid A transport via ABC system (periplasm to extracellular), encoded by lptG and lptF and lptC and lptB and lptA and lptD and lptE.
- ATP [cytosol] + Core oligosaccharide lipid A [periplasm] + H2O [cytosol] => ADP [cytosol] + Core oligosaccharide lipid A [extracellular space] + H+ [cytosol] + Phosphate [cytosol]. Core oligosaccharide lipid A transport via ABC system (periplasm to extracellular), encoded by lptE and lptA and lptG and lptB and lptC and lptD and lptF.
- Core oligosaccharide lipid A + H+ + Hexadecanoate (n-C16:0) => H2O + Hepta-acylated core oligosaccharide lipid A (E. coli) in the extracellular space. Core oligosaccharide lipid A:hexadecanoate transferase (n-C16:0) (extracellular membrane), encoded by pagP.
- ADP-L-glycero-D-manno-heptose + KDO(2)-lipid (A) => ADP + H+ + Heptosyl-kdo2-lipidA in the cytosol. Heptosyltransferase I (LPS core synthesis) (EC 2.4), encoded by waaC.
- ADP-L-glycero-D-manno-heptose + Heptosyl-kdo2-lipidA => ADP + H+ + Heptosyl-heptosyl-kdo2-lipidA in the cytosol. Heptosyltransferase II (LPS core synthesis) (EC 2), encoded by waaF.
- ATP + Heptosyl-heptosyl-kdo2-lipidA => ADP + H+ + Phospho-heptosyl-heptosyl-kdo2-lipidA in the cytosol. LPS heptose kinase I (LPS core synthesis), encoded by waaP.
- ADP-L-glycero-D-manno-heptose + Phospho-heptosyl-heptosyl-kdo2-lipidA => ADP + H+ + Heptosyl-phospho-heptosyl-heptosyl-kdo2-lipidA in the cytosol. Heptosyltransferase III (LPS core synthesis), encoded by waaQ.
- ATP + Heptosyl-phospho-heptosyl-heptosyl-kdo2-lipidA => ADP + H+ + Phospho-heptosyl-phospho-heptosyl-heptosyl-kdo2-lipidA in the cytosol. LPS heptose kinase II (LPS core synthesis), encoded by waaY.
- CMP-3-deoxy-D-manno-octulosonate + Phospho-heptosyl-phospho-heptosyl-heptosyl-kdo2-lipidA => CMP + H+ + Kdo-phospho-heptosyl-phospho-heptosyl-heptosyl-kdo2-lipidA in the cytosol. 3-deoxy-D-manno-octulosonic acid transferase III (LPS core biosynthesis), encoded by waaZ.
- DTDP-L-rhamnose + Kdo-phospho-heptosyl-phospho-heptosyl-heptosyl-kdo2-lipidA => DTDP + H+ + Inner core oligosaccharide lipid A (E coli) in the cytosol. Rhamnosyltransferase I (LPS core biosynthesis), encoded by waaS.
- Inner core oligosaccharide lipid A (E coli) + UDPglucose => Glucosyl-inner core oligosaccharide lipid A + H+ + UDP in the cytosol. Glucosyltransferase I (LPS core synthesis), encoded by waaG.
- Glucosyl-inner core oligosaccharide lipid A + UDPglucose => Galactosyl-glucosyl-inner core oligosaccharide lipid A + H+ + UDP in the cytosol. Galactosyltransferase I (LPS core synthesis), encoded by waaB.
- Galactosyl-glucosyl-inner core oligosaccharide lipid A + UDPglucose => Glucosyl-galactosyl-glucosyl-inner core oligosaccharide lipid A + H+ + UDP in the cytosol. Glucosyltransferase II (LPS core synthesis), encoded by waaO.
- Glucosyl-galactosyl-glucosyl-inner core oligosaccharide lipid A + UDPglucose => Glucosyl-glucosyl-galactosyl-glucosyl-inner core oligosaccharide lipid A + H+ + UDP in the cytosol. Glucosyltransferase III (LPS core synthesis), encoded by waaJ.
- D-Arabinose 5-phosphate + H2O + Phosphoenolpyruvate => 3-Deoxy-D-manno-octulosonate 8-phosphate + Phosphate in the cytosol. 3-deoxy -D-manno-octulosonic -acid 8-phosphate synthase (EC 2.5.1.55), encoded by kdsA.
- H2O + 3-Deoxy-D-manno-octulosonate 8-phosphate => 3-Deoxy-D-manno-2-octulosonate + Phosphate in the cytosol. 3-deoxy-manno-octulosonate-8-phosphatase (EC 3.1.3.45), encoded by kdsC.
- CTP + 3-Deoxy-D-manno-2-octulosonate => CMP-3-deoxy-D-manno-octulosonate + Diphosphate in the cytosol. 3-deoxy-manno-octulosonate cytidylyltransferase (EC 2.7.7.38), encoded by kdsB.
- CMP-3-deoxy-D-manno-octulosonate + 2,3,2'3'-Tetrakis(beta-hydroxymyristoyl)-D-glucosaminyl-1,6-beta-D-glucosamine 1,4'-bisphosphate => CMP + H+ + KDO-lipid IV(A) in the cytosol. 3-deoxy-D-manno-octulosonic acid transferase (EC 2.4.99.12), encoded by waaA.
- CMP-3-deoxy-D-manno-octulosonate + KDO-lipid IV(A) => CMP + H+ + KDO(2)-lipid IV(A) in the cytosol. 3-deoxy-D-manno-octulosonic acid transferase (EC 2.4.99.13), encoded by waaA.
- Dodecanoyl-ACP (n-C12:0ACP) + KDO(2)-lipid IV(A) => Acyl carrier protein + KDO(2)-lipid IV(A) with laurate in the cytosol. Endotoxin Synthesis (lauroyl transferase) (EC 2.3.1.241), encoded by lpxL.
- (R)-3-Hydroxytetradecanoyl-[acyl-carrier protein] + UDP-N-acetyl-D-glucosamine <=> Acyl carrier protein + UDP-3-O-(3-hydroxytetradecanoyl)-N-acetylglucosamine in the cytosol. UDP-N-acetylglucosamine acyltransferase (EC 2.3.1.129), encoded by acpP and lpxA.
- H2O + UDP-3-O-(3-hydroxytetradecanoyl)-N-acetylglucosamine => Acetate + UDP-3-O-(3-hydroxytetradecanoyl)-D-glucosamine in the cytosol. UDP-3-O-acetylglucosamine deacetylase (EC 3.5.1.108), encoded by lpxC.
- (R)-3-Hydroxytetradecanoyl-[acyl-carrier protein] + UDP-3-O-(3-hydroxytetradecanoyl)-D-glucosamine => Acyl carrier protein + H+ + UDP-2,3-bis(3-hydroxytetradecanoyl)glucosamine in the cytosol. UDP-3-O-(3-hydroxymyristoyl)glucosamine acyltransferase (EC 2.3.1.191), encoded by lpxD.
- H2O + UDP-2,3-bis(3-hydroxytetradecanoyl)glucosamine => 2 H+ + 2,3-Bis(3-hydroxytetradecanoyl)-beta-D-glucosaminyl 1-phosphate + UMP in the cytosol. UDP-sugar hydrolase (EC 3.6.1.54), encoded by lpxH.
- 2,3-Bis(3-hydroxytetradecanoyl)-beta-D-glucosaminyl 1-phosphate + UDP-2,3-bis(3-hydroxytetradecanoyl)glucosamine => H+ + Lipid A Disaccharide + UDP in the cytosol. Lipid A disaccaride synthase (EC 2.4.1.182), encoded by lpxB.
- ATP + Lipid A Disaccharide => ADP + H+ + 2,3,2'3'-Tetrakis(beta-hydroxymyristoyl)-D-glucosaminyl-1,6-beta-D-glucosamine 1,4'-bisphosphate in the cytosol. Tetraacyldisaccharide 4'kinase (EC 2.7.1.130), encoded by lpxK.
- KDO(2)-lipid IV(A) with laurate + Myristoyl-ACP (n-C14:0ACP) => Acyl carrier protein + KDO(2)-lipid (A) in the cytosol. Endotoxin Synthesis (myristoyl transferase) (EC 2.3.1.243), encoded by lpxM.
- ATP [cytosol] + H2O [cytosol] + KDO(2)-lipid (A) [cytosol] => ADP [cytosol] + H+ [cytosol] + KDO(2)-lipid (A) [periplasm] + Phosphate [cytosol]. Lipid A transport via ABC system (periplasm), encoded by msbA.
- KDO(2)-lipid (A) + Phosphatidylethanolamine (dihexadec-9enoyl, n-C16:1) => 1,2-Diacyl-sn-glycerol (dihexadec-9-enoyl, n-C16:1) + Phosphoethanolamine KDO(2)-lipid (A) in the periplasm. Phosphoethanolamine transferase (c-C16:1), encoded by eptB.
- ATP [cytosol] + Phosphoethanolamine KDO(2)-lipid (A) [periplasm] + H2O [cytosol] => ADP [cytosol] + Phosphoethanolamine KDO(2)-lipid (A) [extracellular space] + H+ [cytosol] + Phosphate [cytosol]. Phosphoethanolamine lipid A transport via ABC system (periplasm to extracellular), encoded by lptG and lptF and lptC and lptB and lptA and lptD and lptE.
- ATP [cytosol] + H2O [cytosol] + KDO(2)-lipid (A) [periplasm] => ADP [cytosol] + H+ [cytosol] + KDO(2)-lipid (A) [extracellular space] + Phosphate [cytosol]. Lipid A transport via ABC system (periplasm to extracellular), encoded by lptG and lptF and lptC and lptB and lptA and lptD and lptE.
- H+ + Hexadecanoate (n-C16:0) + KDO(2)-lipid (A) => H2O + Hepta-acylated KDO(2)-lipid (A) in the extracellular space. Lipid A:hexadecanoate transferase (n-C16:0) (extracellular membrane), encoded by pagP.
- KDO(2)-lipid (A) + Phosphatidylethanolamine (dioctadec-11-enoyl, n-C18:1) => 1,2-Diacyl-sn-glycerol (dioctadec-11-enoyl, n-C18:1) + Phosphoethanolamine KDO(2)-lipid (A) in the periplasm. Phosphoethanolamine transferase (c-C16:1), encoded by eptB.
- Cis-hexadec-9-enoyl-[acyl-carrier protein] (n-C16:1) + KDO(2)-lipid IV(A) => Acyl carrier protein + KDO(2)-lipid IV(A) with palmitoleoyl in the cytosol. Endotoxin Synthesis (palmitoleoyl ACP), encoded by lpxP.
- KDO(2)-lipid IV(A) with palmitoleoyl + Myristoyl-ACP (n-C14:0ACP) => Acyl carrier protein + Cold adapted KDO(2)-lipid (A) in the cytosol. Endotoxin Synthesis (myristoyl transferase), encoded by lpxM.
- ATP [cytosol] + H2O [cytosol] + Cold adapted KDO(2)-lipid (A) [cytosol] => ADP [cytosol] + H+ [cytosol] + Cold adapted KDO(2)-lipid (A) [periplasm] + Phosphate [cytosol]. Lipid (cold) A transport via ABC system (periplasm), encoded by msbA.
- ATP [cytosol] + H2O [cytosol] + Cold adapted KDO(2)-lipid (A) [periplasm] => ADP [cytosol] + H+ [cytosol] + Cold adapted KDO(2)-lipid (A) [extracellular space] + Phosphate [cytosol]. Cold lipid A transport via ABC system (periplasm to extracellular), encoded by lptG and lptF and lptC and lptB and lptA and lptD and lptE.
- Undecaprenyl-diphospho N-acetylglucosamine-N-acetylmannosaminuronate-N-acetamido-4,6-dideoxy-D-galactose [cytosol] => Undecaprenyl-diphospho N-acetylglucosamine-N-acetylmannosaminuronate-N-acetamido-4,6-dideoxy-D-galactose [periplasm]. Enterobacterial common antigen transferase (flippase, cytoplasm to periplasm), encoded by wzxE.
- 2 Undecaprenyl-diphospho N-acetylglucosamine-N-acetylmannosaminuronate-N-acetamido-4,6-dideoxy-D-galactose => (enterobacterial common antigen)x2 undecaprenyl-diphosphate + H+ + Undecaprenyl diphosphate in the periplasm. Enterobacterial common antigen polymerase (periplasm), encoded by wzzE and wzyE.
- (enterobacterial common antigen)x2 undecaprenyl-diphosphate + Undecaprenyl-diphospho N-acetylglucosamine-N-acetylmannosaminuronate-N-acetamido-4,6-dideoxy-D-galactose => (enterobacterial common antigen)x3 undecaprenyl-diphosphate + H+ + Undecaprenyl diphosphate in the periplasm. Enterobacterial common antigen polymerase (periplasm), encoded by wzzE and wzyE.
- (enterobacterial common antigen)x3 undecaprenyl-diphosphate + Undecaprenyl-diphospho N-acetylglucosamine-N-acetylmannosaminuronate-N-acetamido-4,6-dideoxy-D-galactose => (enterobacterial common antigen)x4 undecaprenyl-diphosphate + H+ + Undecaprenyl diphosphate in the periplasm. Enterobacterial common antigen polymerase (periplasm), encoded by wzzE and wzyE.
- Acetyl-CoA + Rhamanosyl-N-acetylglucosamyl-undecaprenyl diphosphate => O-acetyl-rhamanosyl-N-acetylglucosamyl-undecaprenyl diphosphate + CoA in the cytosol. Rhamanosyl-N-acetylglucosamyl-undecaprenyl diphosphate O-acetyltransferase (LPS O16 antigen biosynthesis), encoded by wbbJ.
- O-acetyl-rhamanosyl-N-acetylglucosamyl-undecaprenyl diphosphate + UDPglucose => Glucosyl-O-acetyl-rhamanosyl-N-acetylglucosamyl-undecaprenyl diphosphate + H+ + UDP in the cytosol. Glucosyltransferase I (LPS O16 antigen biosynthesis), encoded by wbbK.
- Glucosyl-O-acetyl-rhamanosyl-N-acetylglucosamyl-undecaprenyl diphosphate + UDP-D-galacto-1,4-furanose => Galactofuranosyl-glucosyl-O-acetyl-rhamanosyl-N-acetylglucosamyl-undecaprenyl diphosphate + H+ + UDP in the cytosol. Galactofuranosyltransferase (LPS O16 antigen biosynthesis), encoded by wbbI.
- Galactofuranosyl-glucosyl-O-acetyl-rhamanosyl-N-acetylglucosamyl-undecaprenyl diphosphate + UDPglucose => H+ + O16 antigen undecaprenyl diphosphate + UDP in the cytosol. Glucosyltransferase II (LPS O16 antigen biosynthesis), no gene assigned.
- O16 antigen undecaprenyl diphosphate [cytosol] => O16 antigen undecaprenyl diphosphate [periplasm]. O16 antigen (flippase, cytoplasm to periplasm), encoded by rfbX.
- (O16 antigen)x2 undecaprenyl diphosphate + O16 antigen undecaprenyl diphosphate => H+ + (O16 antigen)x3 undecaprenyl diphosphate + Undecaprenyl diphosphate in the periplasm. O16 antigen polymerase (periplasm), encoded by wzzB and wbbH.
- (O16 antigen)x3 undecaprenyl diphosphate + O16 antigen undecaprenyl diphosphate => H+ + (O16 antigen)x4 undecaprenyl diphosphate + Undecaprenyl diphosphate in the periplasm. O16 antigen polymerase (periplasm), encoded by wzzB and wbbH.
- 2 O16 antigen undecaprenyl diphosphate => H+ + (O16 antigen)x2 undecaprenyl diphosphate + Undecaprenyl diphosphate in the periplasm. O16 antigen polymerase (periplasm), encoded by wzzB and wbbH.
- NAD+ + UDP-D-glucuronate => CO2 + NADH + UDP-4-keto-pyranose in the cytosol. UDP-glucuronate C-4'' decarboxylase (EC 1.1.1.305), encoded by arnA.
- L-Glutamate + UDP-4-keto-pyranose <=> 2-Oxoglutarate + Uridine 5''-diphospho-{beta}-4-deoxy-4-amino-L-arabinose in the cytosol. UDP-4''-ketopentose:UDP-4-amino-4-deoxy-L-arabinose aminotransferase (EC 2.6.1.87), encoded by arnB.
- 10-Formyltetrahydrofolate + Uridine 5''-diphospho-{beta}-4-deoxy-4-amino-L-arabinose => H+ + 5,6,7,8-Tetrahydrofolate + Uridine 5''-diphospho-{beta}-4-deoxy-4-formamido-L-arabinose in the cytosol. UDP-L-Ara4N formyltransferase (EC 2.1.2.13), encoded by arnA.
- ATP [cytosol] + H2O [cytosol] + KDO(2)-lipid IV(A) [periplasm] => ADP [cytosol] + H+ [cytosol] + KDO(2)-lipid IV(A) [extracellular space] + Phosphate [cytosol]. KDO(2)-lipid IV A transport via ABC system (periplasm to extracellular), encoded by lptG and lptF and lptC and lptB and lptA and lptD and lptE.
- 3-hydroxybenzoyl-CoA + H2O => 3-Hydroxybenzoate + CoA in the cytosol. 3-hydroxybenzoyl-CoA thioesterase, encoded by entH.

Genes: waaA, lpxH, lpxB, lpxK, kdsB, lpxL, lpxM, lpxP, gmhB, gmhA, rfaD, hldE, kdsA, kdsC, lpxD, lpxC, acpP, lpxA, wbbK, wzzB, wbbH, waaL, pagP, waaG, msbA, wzzE, wzyE, waaJ, waaU, arnT, wzxE, wbbJ, wbbI, rfbX, arnA, arnB, arnC, arnD, arnF, arnE, waaC, waaF, waaZ, waaS, waaB, waaO, waaP, waaQ, waaY, eptB, lptG, lptF, lptC, lptB, lptA, lptD, lptE, lpxT, entH